Cofactor and Prosthetic Group Biosynthesis in Pseudomonas putida KT2440
Subsystem of m9-EX_glc_e:7.44Context_Model (extrevaro/e-merlin), a genome-scale metabolic model of Pseudomonas putida KT2440. It holds 151 reactions and 144 genes.
The model file names no subsystems; reactions are grouped by the subsystem or pathway that their identifiers have in BiGG, VMH, KEGG or MetaCyc, so a group may be only a fragment of its pathway.

1. Acyl-carrier protein synthase (ACPS1), EC 2.7.8.7
   Apoprotein + Coenzyme A -> Acyl carrier protein + H+ + Adenosine 3',5'-bisphosphate  (cytosol)
   Genes: PP_1183

2. 4-amino-2-methyl-5-phosphomethylpyrimidine synthetase (AMPMS2)
   5-amino-1-(5-phospho-D-ribosyl)imidazole + H2O + Nicotinamide adenine dinucleotide -> 4-Amino-2-methyl-5-phosphomethylpyrimidine + 2 Formate + 3 H+ + Nicotinamide adenine dinucleotide - reduced  (cytosol)
   Genes: PP_4922

3. Phosphomethylpyrimidine kinase (PMPK), EC 2.7.4.7
   4-Amino-2-methyl-5-phosphomethylpyrimidine + ATP C10H12N5O13P3 -> 2-Methyl-4-amino-5-hydroxymethylpyrimidine diphosphate + ADP C10H12N5O10P2  (cytosol)
   Genes: PP_4782

4. Thiamine-phosphate diphosphorylase (TMPPP), EC 2.5.1.3
   2-Methyl-4-amino-5-hydroxymethylpyrimidine diphosphate + 4-Methyl-5-(2-phosphoethyl)-thiazole + H+ -> Diphosphate + Thiamin monophosphate  (cytosol)
   Genes: PP_4783

5. Thiamine-phosphate kinase (TMPK), EC 2.7.4.16
   ATP C10H12N5O13P3 + Thiamin monophosphate -> ADP C10H12N5O10P2 + Thiamine diphosphate  (cytosol)
   Genes: PP_0519

6. Thiamin pyrophosphatase (TDP), EC 3.6.1, 3.6.1.-, 3.6.1.15
   H2O + Thiamine diphosphate -> H+ + Phosphate + Thiamin monophosphate  (cytosol)
   Genes: PP_5100

7. L-aspartate oxidase (ASPO3)
   L-Aspartate + Ubiquinone-8 -> H+ + Iminoaspartate + Ubiquinol-8  (cytosol)
   Genes: PP_1426

8. Quinolinate synthase (QULNS), EC 2.5.1.72
   Dihydroxyacetone phosphate + Iminoaspartate -> 2 H2O + Phosphate + Quinolinate  (cytosol)
   Genes: PP_1231

9. Nicotinate-nucleotide diphosphorylase (carboxylating) (NNDPR), EC 2.4.2.19
   2 H+ + 5-Phospho-alpha-D-ribose 1-diphosphate + Quinolinate -> CO2 + Nicotinate D-ribonucleotide + Diphosphate  (cytosol)
   Genes: PP_0787

10. Nicotinate-nucleotide dimethylbenzimidazole phosphoribosyltransferase (NNDMBRT), EC 2.4.2.21
   5,6-Dimethylbenzimidazole + Nicotinate D-ribonucleotide -> N1-(5-Phospho-alpha-D-ribosyl)-5,6-dimethylbenzimidazole + H+ + Nicotinate  (cytosol)
   Genes: PP_1679

11. Alpha-ribazole 5-phosphate phosphatase (RZ5PP), EC 3.1.3.73
   N1-(5-Phospho-alpha-D-ribosyl)-5,6-dimethylbenzimidazole + H2O -> Phosphate + N1-(alpha-D-ribosyl)-5,6-dimethylbenzimidazole  (cytosol)
   Genes: PP_1680

12. Adenosylcobalamin 5'-phosphate synthase (ADOCBLS), EC 2.7.8.26
   Adenosine-GDP-cobinamide + N1-(alpha-D-ribosyl)-5,6-dimethylbenzimidazole -> Adenosylcobalamin + H+ + GMP C10H12N5O8P  (cytosol)
   Genes: PP_1681

13. Cob(I)alamin adenosyltransferase (CBLAT), EC 2.5.1.17
   ATP C10H12N5O13P3 + Cob(I)alamin + H+ <-> Adenosylcobalamin + Inorganic triphosphate  (cytosol)
   Genes: PP_1672

14. Cobinamide adenyltransferase (CBIAT), EC 2.5.1.17
   ATP C10H12N5O13P3 + Cobinamide + H+ <-> Adenosyl cobinamide + Inorganic triphosphate  (cytosol)
   Genes: PP_1672

15. Adenosyl cobinamide kinase (ADOCBIK), EC 2.7.1.156
   Adenosyl cobinamide + ATP C10H12N5O13P3 -> Adenosyl cobinamide phosphate + ADP C10H12N5O10P2 + H+  (cytosol)
   Genes: PP_1678

16. Adenosyl cobinamide phosphate guanyltransferase (ACBIPGT), EC 2.7.7.62
   Adenosyl cobinamide phosphate + H+ + GTP C10H12N5O14P3 -> Adenosine-GDP-cobinamide + Diphosphate  (cytosol)
   Genes: PP_1678

17. Nicotinic acid mononucleotide pyrophosphorylase (NAMNPP), EC 6.3.4.21
   ATP C10H12N5O13P3 + H2O + Nicotinate + 5-Phospho-alpha-D-ribose 1-diphosphate -> ADP C10H12N5O10P2 + Nicotinate D-ribonucleotide + Phosphate + Diphosphate  (cytosol)
   Genes: PP_4868

18. L-aspartate oxidase (ASPO5), EC 1.5.99
   L-Aspartate + Fumarate -> H+ + Iminoaspartate + Succinate  (cytosol)
   Genes: PP_1426

19. L-aspartate oxidase (ASPO6), EC 1.4.3.16
   L-Aspartate + O2 -> H+ + Hydrogen peroxide + Iminoaspartate  (cytosol)
   Genes: PP_1426

20. Formaldehyde dehydrogenase (FALDH2), EC 1.1.1, 1.1.1.284
   Hydroxymethylglutathione + Nicotinamide adenine dinucleotide <-> S-Formylglutathione + H+ + Nicotinamide adenine dinucleotide - reduced  (cytosol)
   Genes: PP_1616

21. S-Formylglutathione hydralase (SFGTHi), EC 3.1.2.12
   S-Formylglutathione + H2O -> Formate + H+ + Reduced glutathione  (cytosol)
   Genes: PP_1617

22. Glutathione oxidoreductase (GTHOr), EC 1.8.1.7
   H+ + Oxidized glutathione + Nicotinamide adenine dinucleotide phosphate - reduced <-> 2 Reduced glutathione + Nicotinamide adenine dinucleotide phosphate  (cytosol)
   Genes: PP_3819

23. GDP diphosphokinase (GDPDPK), EC 2.7.6.5
   ATP C10H12N5O13P3 + GDP C10H12N5O11P2 -> AMP C10H12N5O7P + H+ + Guanosine 3',5'-bis(diphosphate)  (cytosol)
   Genes: PP_1656 or PP_5302

24. Guanosine-3',5'-bis(diphosphate) 3'-diphosphatase (PPGPPDP), EC 3.1.7.2
   H2O + Guanosine 3',5'-bis(diphosphate) -> GDP C10H12N5O11P2 + Diphosphate  (cytosol)
   Genes: PP_5302

25. Glutathione hydralase (periplasmic) (GTHRDHpp), EC 3.4.19, 3.4.19.13
   Reduced glutathione + H2O -> Cys Gly C5H10N2O3S + L-Glutamate  (periplasm)
   Genes: PP_3535 or PP_4659

26. Glutathione synthetase (GTHS), EC 6.3.2.3
   ATP C10H12N5O13P3 + Gamma-L-Glutamyl-L-cysteine + Glycine -> ADP C10H12N5O10P2 + H+ + Reduced glutathione + Phosphate  (cytosol)
   Genes: PP_4993

27. GTP cyclohydrolase I (GTPCI), EC 3.5.4.16
   GTP C10H12N5O14P3 + H2O -> 2-Amino-4-hydroxy-6-(erythro-1,2,3-trihydroxypropyl)dihydropteridine triphosphate + Formate + H+  (cytosol)
   Genes: PP_1823 or PP_2512 or PP_3324

28. 6-carboxy-5,6,7,8-tetrahydropterin synthase (CPH4S), EC 4.1.2.50
   2-Amino-4-hydroxy-6-(erythro-1,2,3-trihydroxypropyl)dihydropteridine triphosphate + H2O -> Acetaldehyde + 6-carboxy-5,6,7,8-tetrahydropterin + H+ + Inorganic triphosphate  (cytosol)
   Genes: PP_2341

29. 7-deaza-7-carboxyguanine synthase (CDGS), EC 4.3.99.3
   6-carboxy-5,6,7,8-tetrahydropterin + H+ -> 7-deaza-7-carboxyguanine + Ammonium  (cytosol)
   Genes: PP_1225

30. 7-cyano-7-carbaguanine synthase (CCGS), EC 6.3.4.20
   ATP C10H12N5O13P3 + 7-deaza-7-carboxyguanine + Ammonium -> ADP C10H12N5O10P2 + H+ + H2O + Phosphate + 7-cyano-7-carbaguanine  (cytosol)
   Genes: PP_1226

31. 7-cyano-7-deazaguanine reductase (CDGR), EC 1.7.1.13
   3 H+ + 2 Nicotinamide adenine dinucleotide phosphate - reduced + 7-cyano-7-carbaguanine -> 2 Nicotinamide adenine dinucleotide phosphate + 7-aminomethyl-7-deazaguanine  (cytosol)
   Genes: PP_2160

32. Dihydroneopterin triphosphate pyrophosphatase (DNTPPA), EC 3.6.1.67
   2-Amino-4-hydroxy-6-(erythro-1,2,3-trihydroxypropyl)dihydropteridine triphosphate + H2O -> Dihydroneopterin monophosphate + H+ + Diphosphate  (cytosol)

33. Dihydroneopterin monophosphate dephosphorylase (DNMPPA), EC 3.6.1, 3.6.1.-
   Dihydroneopterin monophosphate + H2O -> Dihydroneopterin + Phosphate  (cytosol)

34. Dihydroneopterin epimerase (DHNPTE)
   Dihydroneopterin <-> Dihydromonapterin  (cytosol)
   Genes: PP_0392

35. Dihydromonapterin reductase (DHMPTR)
   Dihydromonapterin + H+ + Nicotinamide adenine dinucleotide phosphate - reduced -> Nicotinamide adenine dinucleotide phosphate + Tetrahydromonapterin  (cytosol)
   Genes: PP_4632

36. GTP cyclohydrolase II (25drapp) (GTPCII2), EC 3.5.4.25
   GTP C10H12N5O14P3 + 3 H2O -> 2,5-Diamino-6-(ribosylamino)-4-(3H)-pyrimidinone 5'-phosphate + Formate + 2 H+ + Diphosphate  (cytosol)
   Genes: PP_0516 or PP_0522 or PP_3813

37. Diaminohydroxyphosphoribosylaminopryrimidine deaminase (25drapp) (DHPPDA2), EC 3.5.4.26
   2,5-Diamino-6-(ribosylamino)-4-(3H)-pyrimidinone 5'-phosphate + H+ + H2O -> 5-Amino-6-(5'-phosphoribosylamino)uracil + Ammonium  (cytosol)
   Genes: PP_0514

38. 5-amino-6-(5-phosphoribosylamino)uracil reductase (APRAUR), EC 1.1.1.193
   5-Amino-6-(5'-phosphoribosylamino)uracil + H+ + Nicotinamide adenine dinucleotide phosphate - reduced -> 5-Amino-6-(5'-phosphoribitylamino)uracil + Nicotinamide adenine dinucleotide phosphate  (cytosol)
   Genes: PP_0514

39. Pyrimidine phosphatase (PMDPHT), EC 3.1.3.-, 3.1.3.104
   5-Amino-6-(5'-phosphoribitylamino)uracil + H2O -> 4-(1-D-Ribitylamino)-5-aminouracil + Phosphate  (cytosol)

40. Riboflavin synthase (RBFSa), EC 2.5.1.78, 2.5.1.9
   4-(1-D-Ribitylamino)-5-aminouracil + 3,4-dihydroxy-2-butanone 4-phosphate -> 6,7-Dimethyl-8-(1-D-ribityl)lumazine + 2 H2O + Phosphate  (cytosol)
   Genes: PP_0515 or PP_2916

41. Riboflavin synthase (RBFSb), EC 2.5.1.9
   2 6,7-Dimethyl-8-(1-D-ribityl)lumazine -> 4-(1-D-Ribitylamino)-5-aminouracil + Riboflavin C17H20N4O6  (cytosol)
   Genes: PP_0517

42. Riboflavin kinase (RBFK), EC 2.7.1.26
   ATP C10H12N5O13P3 + Riboflavin C17H20N4O6 -> ADP C10H12N5O10P2 + FMN C17H19N4O9P + H+  (cytosol)
   Genes: PP_0602

43. FMN adenylyltransferase (FMNAT), EC 2.7.7.2
   ATP C10H12N5O13P3 + FMN C17H19N4O9P + H+ -> Flavin adenine dinucleotide oxidized + Diphosphate  (cytosol)
   Genes: PP_0602

44. FMN reductase (FMNRx), EC 1.5.1.-, 1.5.1.36, 1.5.1.39
   FMN C17H19N4O9P + H+ + Nicotinamide adenine dinucleotide - reduced -> Reduced FMN + Nicotinamide adenine dinucleotide  (cytosol)
   Genes: PP_2764 or PP_4646

45. GTP diphosphokinase (GTPDPK), EC 2.7.6.5
   ATP C10H12N5O13P3 + GTP C10H12N5O14P3 -> AMP C10H12N5O7P + Guanosine 3'-diphosphate 5'-triphosphate + H+  (cytosol)
   Genes: PP_1656

46. Guanosine 3'-diphosphate 5'-triphosphate 3'-diphosphatase (GDPTPDP), EC 3.1.7.2
   Guanosine 3'-diphosphate 5'-triphosphate + H2O -> GTP C10H12N5O14P3 + Diphosphate  (cytosol)
   Genes: PP_5302

47. Guanosine-5'-triphosphate,3'-diphosphate diphosphatase (GTPDPDP), EC 3.6.1.11, 3.6.1.40
   Guanosine 3'-diphosphate 5'-triphosphate + H2O -> H+ + Phosphate + Guanosine 3',5'-bis(diphosphate)  (cytosol)
   Genes: PP_5216

48. Hydroxymethylpyrimidine kinase (ATP) (HMPK1), EC 2.7.1.49
   4-Amino-5-hydroxymethyl-2-methylpyrimidine + ATP C10H12N5O13P3 -> 4-Amino-2-methyl-5-phosphomethylpyrimidine + ADP C10H12N5O10P2 + H+  (cytosol)
   Genes: PP_4782

49. ISC [4Fe-4S] Transfer (I4FE4ST)
   4 H+ + IscU with bound [4Fe-4S] cluster -> [4Fe-4S] iron-sulfur cluster + IscU scaffold protein  (cytosol)
   Genes: PP_0843 and PP_0844

50. Lipoate synthase (LIPOS)
   [4Fe-4S] iron-sulfur cluster + 2 S-Adenosyl-L-methionine + H+ + Nicotinamide adenine dinucleotide + Octanoate (protein bound) -> [2Fe-2S] iron-sulfur cluster + 2 5'-Deoxyadenosine + 2 Fe2+ + Lipoate (protein bound) + 2 L-Methionine + Nicotinamide adenine dinucleotide - reduced  (cytosol)
   Genes: PP_4800

51. Biotin synthase (BTS5)
   [2Fe-2S] iron-sulfur cluster + S-Adenosyl-L-methionine + Dethiobiotin -> [2Fe-1S] desulfurated iron-sulfur cluster + Biotin + 5'-Deoxyadenosine + H+ + L-Methionine  (cytosol)
   Genes: PP_0362

52. ISC [2Fe-2S] regeneration (I2FE2SR)
   [2Fe-1S] desulfurated iron-sulfur cluster + IscS with bound sulfur + IscU scaffold protein -> 4 H+ + IscS sulfur acceptor protein + IscU with bound [2Fe-2S] cluster  (cytosol)
   Genes: (PP_0842 and PP_0843) or (PP_0843 and PP_2435)

53. ISC Cysteine desulfuration (ICYSDS)
   L-Cysteine + IscS sulfur acceptor protein -> L-Alanine + IscS with bound sulfur  (cytosol)
   Genes: PP_0842 or PP_2435

54. 8-amino-7-oxononanoate synthase (AOXSr2), EC 2.3.1.47
   L-Alanine + Pimeloyl-[acyl-carrier protein] -> 8-Amino-7-oxononanoate + Acyl carrier protein + CO2  (cytosol)
   Genes: PP_0363

55. Adenosylmethionine-8-amino-7-oxononanoate transaminase (AMAOTr), EC 2.6.1.62
   8-Amino-7-oxononanoate + S-Adenosyl-L-methionine <-> S-Adenosyl-4-methylthio-2-oxobutanoate + 7,8-Diaminononanoate  (cytosol)
   Genes: PP_4984

56. Dethiobiotin synthase (DBTS), EC 6.3.3.3
   ATP C10H12N5O13P3 + CO2 + 7,8-Diaminononanoate -> ADP C10H12N5O10P2 + Dethiobiotin + 3 H+ + Phosphate  (cytosol)
   Genes: PP_0366

57. MoaD sulfuration (nadh, assumed) (MOADSUx)
   IscS with bound sulfur + MoaD Protein with bound AMP + Nicotinamide adenine dinucleotide - reduced -> AMP C10H12N5O7P + IscS sulfur acceptor protein + MoaD Protein with thiocarboxylate + Nicotinamide adenine dinucleotide  (cytosol)
   Genes: (PP_0842 and PP_1293) or (PP_1293 and PP_2435)

58. Molybdopterin synthase (MPTS)
   Cyclic pyranopterin monophosphate + Copper + 2 MoaD Protein with thiocarboxylate -> 5 H+ + 2 MoaD Protein with carboxylate + Molybdopterin  (cytosol)
   Genes: PP_1293 and PP_1294

59. Molybdopterin synthase sulfurylase (MPTSS)
   ATP C10H12N5O13P3 + H+ + MoaD Protein with carboxylate -> MoaD Protein with bound AMP + Diphosphate  (cytosol)
   Genes: PP_0735

60. Molybdopterin adenylyltransferase (MPTAT), EC 2.7.7.75
   ATP C10H12N5O13P3 + H+ + Molybdopterin -> Adenylated molybdopterin + Diphosphate  (cytosol)
   Genes: PP_2122 or PP_4600

61. Molybdenum cofactor synthase (MOCOS)
   2 H+ + Molybdate + Adenylated molybdopterin -> AMP C10H12N5O7P + Copper + H2O + Molybdenum cofactor  (cytosol)
   Genes: PP_2123

62. Molybdopterin guanine dinucleotide synthase (MOGDS)
   H+ + GTP C10H12N5O14P3 + Molybdenum cofactor -> Molybdopterin guanine dinucleotide + Diphosphate  (cytosol)
   Genes: PP_3457

63. Bis-molybdenum cofactor synthase (BMOCOS)
   Molybdenum cofactor + Adenylated molybdopterin -> AMP C10H12N5O7P + Bis-molybdenum cofactor + Copper  (cytosol)
   Genes: PP_2123

64. Bis-molybdopterin guanine dinucleotide synthase (single GDP) (BMOGDS1)
   Bis-molybdenum cofactor + H+ + GTP C10H12N5O14P3 -> Bis-molybdopterin mono-guanine dinucleotide + Diphosphate  (cytosol)
   Genes: PP_3457

65. Bis-molybdopterin guanine dinucleotide synthase (BMOGDS2)
   Bis-molybdopterin mono-guanine dinucleotide + H+ + GTP C10H12N5O14P3 -> Bis-molybdopterin guanine dinucleotide + Diphosphate  (cytosol)
   Genes: PP_3457

66. Tungsten pterin cofactor synthase (WCOS)
   2 H+ + Adenylated molybdopterin + Tungstate -> AMP C10H12N5O7P + Copper + H2O + Tungsten binding cofactor  (cytosol)
   Genes: PP_2123

67. Tungsten bispterin cofactor synthase (BWCOS)
   Adenylated molybdopterin + Tungsten binding cofactor -> AMP C10H12N5O7P + Tungsten bispterin cofactor + Copper  (cytosol)
   Genes: PP_2123

68. Tungsten bispterin guanine dinucleotide synthase (single GDP) (BWCOGDS1)
   Tungsten bispterin cofactor + H+ + GTP C10H12N5O14P3 -> Tungsten bispterin cofactor mono-guanine dinucleotide + Diphosphate  (cytosol)
   Genes: PP_3457

69. Tungsten bispterin guanine dinucleotide synthase (BWCOGDS2)
   Tungsten bispterin cofactor mono-guanine dinucleotide + H+ + GTP C10H12N5O14P3 -> Tungsten bispterin cofactor guanine dinucleotide + Diphosphate  (cytosol)
   Genes: PP_3457

70. ISC [2Fe-2S] Transfer (I2FE2ST)
   4 H+ + IscU with bound [2Fe-2S] cluster -> [2Fe-2S] iron-sulfur cluster + IscU scaffold protein  (cytosol)
   Genes: PP_0843 and PP_0844

71. 5'-deoxyadenosine nuclosidase (5DOAN)
   5'-Deoxyadenosine + H2O -> 5'-deoxyribose + Adenine  (cytosol)

72. Ferrochelatase (FCLT), EC 4.99.1.1
   Fe2+ + Protoporphyrin -> 2 H+ + Protoheme C34H30FeN4O4  (cytosol)
   Genes: PP_0744

73. Heme O synthase (HEMEOS), EC 2.5.1.-
   Farnesyl diphosphate + H2O + Protoheme C34H30FeN4O4 -> Heme O C49H56FeN4O5 + Diphosphate  (cytosol)
   Genes: PP_0110 or PP_0816

74. Sirohydrochlorin ferrochelatase (SHCHF), EC 4.99.1.4
   Fe2+ + Sirohydrochlorin -> 3 H+ + Siroheme C42H36FeN4O16  (cytosol)
   Genes: PP_3999

75. Lipoyl(octanoyl) transferase (LIPOCT)
   H+ + Octanoyl-ACP (n-C8:0ACP) -> Acyl carrier protein + Octanoate (protein bound)  (cytosol)
   Genes: PP_4801

76. Malonyl-CoA methyltransferase (MALCOAMT)
   S-Adenosyl-L-methionine + Malonyl CoA C24H33N7O19P3S -> S-Adenosyl-L-homocysteine + Malonyl-CoA methyl ester  (cytosol)
   Genes: PP_0365

77. 3-Oxo-glutaryl-[ACP] methyl ester synthase (OGMEACPS)
   H+ + Malonyl-CoA methyl ester + Malonyl-[acyl-carrier protein] -> CO2 + Coenzyme A + 3-Oxo-glutaryl-[acyl-carrier protein] methyl ester  (cytosol)
   Genes: PP_4379 or PP_4545

78. 3-Oxo-glutaryl-[ACP] methyl ester reductase (OGMEACPR)
   H+ + Nicotinamide adenine dinucleotide phosphate - reduced + 3-Oxo-glutaryl-[acyl-carrier protein] methyl ester -> 3-Hydroxyglutaryl-[acyl-carrier protein] methyl ester + Nicotinamide adenine dinucleotide phosphate  (cytosol)
   Genes: PP_1914

79. 3-Oxo-glutaryl-[ACP] methyl ester dehydratase (OGMEACPD), EC 4.2.1.59
   3-Hydroxyglutaryl-[acyl-carrier protein] methyl ester -> Enoylglutaryl-[acyl-carrier protein] methyl ester + H2O  (cytosol)
   Genes: PP_1602

80. Enoylglutaryl-[ACP] methyl ester reductase (EGMEACPR), EC 1.3.1.10
   Enoylglutaryl-[acyl-carrier protein] methyl ester + H+ + Nicotinamide adenine dinucleotide phosphate - reduced -> Glutaryl-[acyl-carrier protein] methyl ester + Nicotinamide adenine dinucleotide phosphate  (cytosol)

81. 3-Oxo-pimeloyl-[ACP] methyl ester synthase (OPMEACPS)
   H+ + Glutaryl-[acyl-carrier protein] methyl ester + Malonyl-[acyl-carrier protein] -> Acyl carrier protein + CO2 + 3-Oxo-pimeloyl-[acyl-carrier protein] methyl ester  (cytosol)
   Genes: PP_4175

82. 3-Oxo-pimeloyl-[ACP] methyl ester reductase (OPMEACPR)
   H+ + Nicotinamide adenine dinucleotide phosphate - reduced + 3-Oxo-pimeloyl-[acyl-carrier protein] methyl ester -> 3-Hydroxypimeloyl-[acyl-carrier protein] methyl ester + Nicotinamide adenine dinucleotide phosphate  (cytosol)
   Genes: PP_1914

83. 3-Oxo-pimeloyl-[ACP] methyl ester dehydratase (OPMEACPD), EC 4.2.1.59
   3-Hydroxypimeloyl-[acyl-carrier protein] methyl ester -> Enoylpimeloyl-[acyl-carrier protein] methyl ester + H2O  (cytosol)
   Genes: PP_1602

84. Enoylpimeloyl-[ACP] methyl ester reductase (EPMEACPR), EC 1.3.1.10
   Enoylpimeloyl-[acyl-carrier protein] methyl ester + H+ + Nicotinamide adenine dinucleotide phosphate - reduced -> Nicotinamide adenine dinucleotide phosphate + Pimeloyl-[acyl-carrier protein] methyl ester  (cytosol)

85. Pimeloyl-[ACP] methyl ester esterase (PMEACPE), EC 3.1.1.85
   H2O + Pimeloyl-[acyl-carrier protein] methyl ester -> Methanol + Pimeloyl-[acyl-carrier protein]  (cytosol)
   Genes: PP_0364

86. 2C-methyl-D-erythritol 2,4 cyclodiphosphate dehydratase (MECDPDH5)
   2-C-methyl-D-erythritol 2,4-cyclodiphosphate + 2 Flavodoxin reduced + H+ -> 2 Flavodoxin semi oxidized + 1-hydroxy-2-methyl-2-(E)-butenyl 4-diphosphate + H2O  (cytosol)
   Genes: PP_0853 and PP_1625

87. 1-hydroxy-2-methyl-2-(E)-butenyl 4-diphosphate reductase (dmpp) (DMPPS), EC 1.17.1.2
   H+ + 1-hydroxy-2-methyl-2-(E)-butenyl 4-diphosphate + Nicotinamide adenine dinucleotide - reduced -> Dimethylallyl diphosphate + H2O + Nicotinamide adenine dinucleotide  (cytosol)
   Genes: PP_0606

88. Dimethylallyltranstransferase (DMATT), EC 2.5.1.1
   Dimethylallyl diphosphate + Isopentenyl diphosphate -> Geranyl diphosphate + Diphosphate  (cytosol)
   Genes: PP_0528

89. Geranyltranstransferase (GRTT), EC 2.5.1.10
   Isopentenyl diphosphate + Geranyl diphosphate -> Farnesyl diphosphate + Diphosphate  (cytosol)
   Genes: PP_0528

90. Octaprenyl pyrophosphate synthase (OCTDPS), EC 2.5.1.90
   Farnesyl diphosphate + 5 Isopentenyl diphosphate -> All-trans-Octaprenyl diphosphate + 5 Diphosphate  (cytosol)
   Genes: PP_0687

91. Hydroxybenzoate octaprenyltransferase (HBZOPT), EC 2.5.1.39
   4-Hydroxybenzoate + All-trans-Octaprenyl diphosphate -> 3-Octaprenyl-4-hydroxybenzoate + Diphosphate  (cytosol)
   Genes: PP_5318

92. Octaprenyl-hydroxybenzoate decarboxylase (OPHBDC), EC 4.1.1.98
   3-Octaprenyl-4-hydroxybenzoate + H+ -> 2-Octaprenylphenol + CO2  (cytosol)
   Genes: PP_0548 or PP_5213

93. 2-Octaprenylphenol hydroxylase (OPHHX)
   2-Octaprenylphenol + 0.5 O2 -> 2-Octaprenyl-6-hydroxyphenol  (cytosol)
   Genes: PP_5013

94. 2-octaprenyl-6-hydroxyphenol methylase (OHPHM), EC 2.1.1.222
   2-Octaprenyl-6-hydroxyphenol + S-Adenosyl-L-methionine -> 2-Octaprenyl-6-methoxyphenol + S-Adenosyl-L-homocysteine + H+  (cytosol)
   Genes: PP_1765

95. 2-octaprenyl-6-methoxyphenol hydroxylase (OMPHHX)
   2-Octaprenyl-6-methoxyphenol + 0.5 O2 -> 2-Octaprenyl-6-methoxy-1,4-benzoquinol  (cytosol)
   Genes: PP_5199

96. 2-Octaprenyl-6-methoxy-benzoquinol methylase (OMBZLM), EC 2.1.1.201
   2-Octaprenyl-6-methoxy-1,4-benzoquinol + S-Adenosyl-L-methionine -> 2-Octaprenyl-3-methyl-6-methoxy- 1,4-benzoquinol + S-Adenosyl-L-homocysteine + H+  (cytosol)
   Genes: PP_5011

97. 2-Octaprenyl-3-methyl-6-methoxy-1,4-benzoquinol hydroxylase (OMMBLHX)
   2-Octaprenyl-3-methyl-6-methoxy- 1,4-benzoquinol + 0.5 O2 -> 2-Octaprenyl-3-methyl-5-hydroxy-6-methoxy-1,4-benzoquinol  (cytosol)
   Genes: PP_0427 or PP_5197

98. 3-Dimethylubiquinonol 3-methyltransferase (DMQMT), EC 2.1.1.64
   2-Octaprenyl-3-methyl-5-hydroxy-6-methoxy-1,4-benzoquinol + S-Adenosyl-L-methionine -> S-Adenosyl-L-homocysteine + H+ + Ubiquinol-8  (cytosol)
   Genes: PP_1765

99. Undecaprenyl diphosphate synthase (UDCPDPS), EC 2.5.1, 2.5.1.31, 2.5.1.
   Farnesyl diphosphate + 8 Isopentenyl diphosphate -> 8 Diphosphate + Undecaprenyl diphosphate  (cytosol)
   Genes: PP_1595

100. Isopentenyl-diphosphate D-isomerase (IPDDI), EC 5.3.3.2
   Isopentenyl diphosphate <-> Dimethylallyl diphosphate  (cytosol)
   Genes: PP_0565

101. 1-hydroxy-2-methyl-2-(E)-butenyl 4-diphosphate reductase (ipdp) (IPDPS), EC 1.17.1.2
   H+ + 1-hydroxy-2-methyl-2-(E)-butenyl 4-diphosphate + Nicotinamide adenine dinucleotide - reduced -> Isopentenyl diphosphate + H2O + Nicotinamide adenine dinucleotide  (cytosol)
   Genes: PP_0606

102. 3-methyl-2-oxobutanoate hydroxymethyltransferase (MOHMT), EC 2.1.2.11
   3-Methyl-2-oxobutanoate + H2O + 5,10-Methylenetetrahydrofolate -> 2-Dehydropantoate + 5,6,7,8-Tetrahydrofolate  (cytosol)
   Genes: PP_4699

103. 2-dehydropantoate 2-reductase (DPR), EC 1.1.1.169
   2-Dehydropantoate + H+ + Nicotinamide adenine dinucleotide phosphate - reduced -> Nicotinamide adenine dinucleotide phosphate + (R)-Pantoate  (cytosol)
   Genes: PP_1351 or PP_2325 or PP_2998

104. Pantothenate synthase (PANTS), EC 6.3.2.1
   ATP C10H12N5O13P3 + Beta-Alanine + (R)-Pantoate -> AMP C10H12N5O7P + H+ + (R)-Pantothenate + Diphosphate  (cytosol)
   Genes: PP_4700

105. Pantothenate kinase (PNTK), EC 2.7.1.33
   ATP C10H12N5O13P3 + (R)-Pantothenate -> D-4'-Phosphopantothenate + ADP C10H12N5O10P2 + H+  (cytosol)
   Genes: PP_0438

106. Phosphopantothenate-cysteine ligase (PPNCL2), EC 6.3.2.5
   D-4'-Phosphopantothenate + L-Cysteine + CTP C9H12N3O14P3 -> N-((R)-4-Phosphopantothenoyl)-L-cysteine + CMP C9H12N3O8P + H+ + Diphosphate  (cytosol)
   Genes: PP_5285

107. Phosphopantothenoylcysteine decarboxylase (PPCDC), EC 4.1.1.36
   N-((R)-4-Phosphopantothenoyl)-L-cysteine + H+ -> CO2 + Pantetheine 4'-phosphate  (cytosol)
   Genes: PP_5285

108. Pantetheine-phosphate adenylyltransferase (PTPATi), EC 2.7.7.3
   ATP C10H12N5O13P3 + H+ + Pantetheine 4'-phosphate -> Dephospho-CoA + Diphosphate  (cytosol)
   Genes: PP_5123

109. Dephospho-CoA kinase (DPCOAK), EC 2.7.1.24
   ATP C10H12N5O13P3 + Dephospho-CoA -> ADP C10H12N5O10P2 + Coenzyme A + H+  (cytosol)
   Genes: PP_0631

110. Dihydrofolate reductase (DHFR), EC 1.5.1.3
   7,8-Dihydrofolate + H+ + Nicotinamide adenine dinucleotide phosphate - reduced <-> Nicotinamide adenine dinucleotide phosphate + 5,6,7,8-Tetrahydrofolate  (cytosol)
   Genes: PP_5132

111. NAD diphosphatase (NADDP), EC 3.6.1.22, 3.6.1.9
   H2O + Nicotinamide adenine dinucleotide -> AMP C10H12N5O7P + 2 H+ + NMN C11H14N2O8P  (cytosol)
   Genes: PP_4029

112. Nicotinamide-nucleotide adenylyltransferase (NMNAT), EC 2.7.7.1, 2.7.7.18
   ATP C10H12N5O13P3 + H+ + NMN C11H14N2O8P -> Nicotinamide adenine dinucleotide + Diphosphate  (cytosol)
   Genes: PP_4810

113. Nicotinamide-nucleotide amidase (NMNDA), EC 3.5.1.42
   H2O + NMN C11H14N2O8P -> Nicotinate D-ribonucleotide + Ammonium  (cytosol)
   Genes: PP_1628

114. NMN nucleosidase (NMNN), EC 3.2.2.14
   H2O + NMN C11H14N2O8P -> H+ + Nicotinamide + Alpha-D-Ribose 5-phosphate  (cytosol)
   Genes: PP_2460

115. NAD kinase (NADK), EC 2.7.1.23
   ATP C10H12N5O13P3 + Nicotinamide adenine dinucleotide -> ADP C10H12N5O10P2 + H+ + Nicotinamide adenine dinucleotide phosphate  (cytosol)
   Genes: PP_2012

116. NAD synthase (nh3) (NADS1), EC 6.3.1.5, 6.3.5.1
   ATP C10H12N5O13P3 + Deamino-NAD+ + Ammonium -> AMP C10H12N5O7P + H+ + Nicotinamide adenine dinucleotide + Diphosphate  (cytosol)
   Genes: PP_4869

117. Pyridoxamine kinase (PYDAMK), EC 2.7.1.35
   ATP C10H12N5O13P3 + Pyridoxamine -> ADP C10H12N5O10P2 + H+ + Pyridoxamine 5'-phosphate  (cytosol)
   Genes: PP_5357

118. Pyridoxamine 5'-phosphate oxidase (PYAM5PO), EC 1.4.3.5
   H2O + O2 + Pyridoxamine 5'-phosphate -> Hydrogen peroxide + Ammonium + Pyridoxal 5'-phosphate  (cytosol)
   Genes: PP_1129

119. Pyridoxal kinase (PYDXK), EC 2.7.1.35
   ATP C10H12N5O13P3 + Pyridoxal -> ADP C10H12N5O10P2 + H+ + Pyridoxal 5'-phosphate  (cytosol)
   Genes: PP_5357

120. Pyridoxine kinase (PYDXNK), EC 2.7.1.35
   ATP C10H12N5O13P3 + Pyridoxine -> ADP C10H12N5O10P2 + H+ + Pyridoxine 5'-phosphate  (cytosol)
   Genes: PP_5357

121. Pyridoxine 5'-phosphate oxidase (PDX5POi), EC 1.4.3.5
   O2 + Pyridoxine 5'-phosphate -> Hydrogen peroxide + Pyridoxal 5'-phosphate  (cytosol)
   Genes: PP_1129

122. SUF Cysteine desulfuration (SCYSDS)
   L-Cysteine + SufSE sulfur acceptor complex -> L-Alanine + SufSE with bound sulfur  (cytosol)
   Genes: PP_1528 and PP_1529

123. 4-amino-4-deoxychorismate synthase (ADCS), EC 2.6.1.85
   Chorismate + L-Glutamine -> 4-amino-4-deoxychorismate + L-Glutamate  (cytosol)
   Genes: PP_2329

124. 4-aminobenzoate synthase (ADCL), EC 4.1.3.38
   4-amino-4-deoxychorismate -> 4-Aminobenzoate + H+ + Pyruvate  (cytosol)
   Genes: PP_1917

125. 1-deoxy-D-xylulose 5-phosphate synthase (DXPS), EC 2.2.1.7
   Glyceraldehyde 3-phosphate + H+ + Pyruvate -> CO2 + 1-deoxy-D-xylulose 5-phosphate  (cytosol)
   Genes: PP_0527

126. Pyridoxine 5'-phosphate synthase (PDX5PS)
   1-deoxy-D-xylulose 5-phosphate + Nicotinamide adenine dinucleotide + O-Phospho-4-hydroxy-L-threonine -> CO2 + H+ + 2 H2O + Nicotinamide adenine dinucleotide - reduced + Pyridoxine 5'-phosphate + Phosphate  (cytosol)
   Genes: PP_0402 and PP_1436

127. Thiazole phosphate synthesis (THZPSN)
   ATP C10H12N5O13P3 + L-Cysteine + 1-deoxy-D-xylulose 5-phosphate + L-Tyrosine -> 4-Hydroxy-benzyl alcohol + 4-Methyl-5-(2-phosphoethyl)-thiazole + L-Alanine + AMP C10H12N5O7P + CO2 + H+ + H2O + Diphosphate  (cytosol)
   Genes: (PP_0842 and PP_5045 and PP_5104 and PP_5105) or (PP_2435 and PP_5045 and PP_5104 and PP_5105)

128. 1-deoxy-D-xylulose reductoisomerase (DXPRIi), EC 1.1.1.267
   1-deoxy-D-xylulose 5-phosphate + H+ + Nicotinamide adenine dinucleotide phosphate - reduced -> 2-C-methyl-D-erythritol 4-phosphate + Nicotinamide adenine dinucleotide phosphate  (cytosol)
   Genes: PP_1597

129. 2-C-methyl-D-erythritol 4-phosphate cytidylyltransferase (MEPCT), EC 2.7.7.60
   2-C-methyl-D-erythritol 4-phosphate + CTP C9H12N3O14P3 + H+ -> 4-(cytidine 5'-diphospho)-2-C-methyl-D-erythritol + Diphosphate  (cytosol)
   Genes: PP_1614

130. 4-(cytidine 5'-diphospho)-2-C-methyl-D-erythritol kinase (CDPMEK), EC 2.7.1.148
   4-(cytidine 5'-diphospho)-2-C-methyl-D-erythritol + ATP C10H12N5O13P3 -> 2-phospho-4-(cytidine 5'-diphospho)-2-C-methyl-D-erythritol + ADP C10H12N5O10P2 + H+  (cytosol)
   Genes: PP_0723

131. Dihydrofolate synthase (DHFS), EC 6.3.2.12, 6.3.2.17
   ATP C10H12N5O13P3 + Dihydropteroate + L-Glutamate -> ADP C10H12N5O10P2 + 7,8-Dihydrofolate + H+ + Phosphate  (cytosol)
   Genes: PP_1997

132. Glutamyl-tRNA synthetase (GLUTRS), EC 6.1.1, 6.1.1.17, 6.1.1.24
   ATP C10H12N5O13P3 + L-Glutamate + TRNA (Glu) -> AMP C10H12N5O7P + L-Glutamyl-tRNA(Glu) + Diphosphate  (cytosol)
   Genes: PP_1977

133. Glutamyl-tRNA reductase (GLUTRR), EC 1.2.1.70
   L-Glutamyl-tRNA(Glu) + H+ + Nicotinamide adenine dinucleotide phosphate - reduced -> L-Glutamate 1-semialdehyde + Nicotinamide adenine dinucleotide phosphate + TRNA (Glu)  (cytosol)
   Genes: PP_0732

134. Glutamate-1-semialdehyde aminotransferase (G1SAT), EC 5.4.3.8
   L-Glutamate 1-semialdehyde <-> 5-Amino-4-oxopentanoate  (cytosol)
   Genes: PP_4784

135. Porphobilinogen synthase (PPBNGS), EC 4.2.1.24
   2 5-Amino-4-oxopentanoate -> H+ + 2 H2O + Porphobilinogen  (cytosol)
   Genes: PP_2913 or PP_3322

136. Hydroxymethylbilane synthase (HMBS), EC 2.5.1.61, 4.3.1.8
   H2O + 4 Porphobilinogen -> Hydroxymethylbilane + 4 Ammonium  (cytosol)
   Genes: PP_0186

137. Uroporphyrinogen-III synthase (UPP3S), EC 4.2.1.75
   Hydroxymethylbilane -> H2O + Uroporphyrinogen III  (cytosol)
   Genes: PP_0187

138. Uroporphyrinogen methyltransferase (UPP3MT), EC 2.1.1.107
   2 S-Adenosyl-L-methionine + Uroporphyrinogen III -> 2 S-Adenosyl-L-homocysteine + Dihydrosirohydrochlorin + H+  (cytosol)
   Genes: PP_0188 or PP_2090 or PP_3999

139. Sirohydrochlorin dehydrogenase (NAD) (SHCHD2), EC 1.3.1.76
   Dihydrosirohydrochlorin + Nicotinamide adenine dinucleotide -> H+ + Nicotinamide adenine dinucleotide - reduced + Sirohydrochlorin  (cytosol)
   Genes: PP_3999

140. Uroporphyrinogen decarboxylase (uroporphyrinogen III) (UPPDC1), EC 4.1.1.37
   4 H+ + Uroporphyrinogen III -> 4 CO2 + Coproporphyrinogen III  (cytosol)
   Genes: PP_5074

141. Oxygen Independent coproporphyrinogen-III oxidase (CPPPGO2), EC 1.3.98.3, 1.3.99.22
   2 S-Adenosyl-L-methionine + Coproporphyrinogen III -> 2 CO2 + 2 5'-Deoxyadenosine + 2 L-Methionine + Protoporphyrinogen IX  (cytosol)
   Genes: PP_4264

142. Protoporphyrinogen oxidase (aerobic) (PPPGO), EC 1.3.3.4
   1.5 O2 + Protoporphyrinogen IX -> 3 H2O + Protoporphyrin  (cytosol)
   Genes: PP_0189

143. Coproporphyrinogen oxidase (O2 required) (CPPPGO), EC 1.3.3.3
   Coproporphyrinogen III + 2 H+ + O2 -> 2 CO2 + 2 H2O + Protoporphyrinogen IX  (cytosol)
   Genes: PP_0073

144. O-Phospho-4-hydroxy-L-threonine:2-oxoglutarate aminotransferase (OHPBAT), EC 2.6.1.52
   L-Glutamate + 2-Oxo-3-hydroxy-4-phosphobutanoate <-> 2-Oxoglutarate + O-Phospho-4-hydroxy-L-threonine  (cytosol)
   Genes: PP_1768

145. 4-Hydroxy-L-threonine synthase (4HTHRS), EC 4.2.3, 4.2.3.1
   H2O + O-Phospho-4-hydroxy-L-threonine -> 4-Hydroxy-L-threonine + Phosphate  (cytosol)
   Genes: PP_0662 or PP_1471

146. Adenosylcobyric acid synthase (glutamine-hydrolysing) (ADCYRS), EC 6.3.5.10
   Adenosyl cobyrinate diamide + 4 ATP C10H12N5O13P3 + 4 L-Glutamine + 4 H2O -> Adenosyl-cobyric acid + 4 ADP C10H12N5O10P2 + 4 L-Glutamate + 4 H+ + 4 Phosphate  (cytosol)
   Genes: PP_1677

147. Chorismate pyruvate lyase (CHRPL), EC 4.1.3.40
   Chorismate -> 4-Hydroxybenzoate + Pyruvate  (cytosol)
   Genes: PP_5317

148. Cyclic pyranopterin monophosphate synthase (CPMPS), EC 4.1.99.18
   GTP C10H12N5O14P3 + H2O -> Cyclic pyranopterin monophosphate + Diphosphate  (cytosol)
   Genes: (PP_1292 and PP_1969) or (PP_1292 and PP_2482) or (PP_1292 and PP_4597)

149. 3,4-Dihydroxy-2-butanone-4-phosphate synthase (DB4PS), EC 4.1.99.12
   D-Ribulose 5-phosphate -> 3,4-dihydroxy-2-butanone 4-phosphate + Formate + H+  (cytosol)
   Genes: PP_0516 or PP_0530 or PP_3813

150. Erythrose 4-phosphate dehydrogenase (E4PD), EC 1.2.1.72
   D-Erythrose 4-phosphate + H2O + Nicotinamide adenine dinucleotide <-> 4-Phospho-D-erythronate + 2 H+ + Nicotinamide adenine dinucleotide - reduced  (cytosol)
   Genes: PP_4964

151. Erythronate 4-phosphate (4per) dehydrogenase (PERD), EC 1.1.1.290
   4-Phospho-D-erythronate + Nicotinamide adenine dinucleotide <-> H+ + Nicotinamide adenine dinucleotide - reduced + 2-Oxo-3-hydroxy-4-phosphobutanoate  (cytosol)
   Genes: PP_2117